One subsystem of Path2Models BMID000000142172, a genome-scale metabolic model of Gluconobacter oxydans H24: 1 reaction and 6 genes.
The model assigns no subsystems; reactions are grouped by the KEGG pathway of their KEGG reaction, so a group may be only a fragment of its pathway. Arrows are two-way because the pipeline did not curate directions.

1. Acetyl-CoA:carbon-dioxide ligase (ADP-forming), EC 6.4.1.2
   H(+) + malonyl-CoA(5-) + ADP + phosphate <-> acetyl-CoA(4-) + ATP + bicarbonate  (intracellular)
   Genes: B932_0280 or B932_0931 or B932_1937 or B932_1938 or B932_3048 or B932_3049

Genes: B932_0280, B932_0931, B932_1937, B932_1938, B932_3048, B932_3049

Subsystem: Tetracycline biosynthesis